One subsystem of metaCycRxns (SysBioChalmers/RAVEN), a genome-scale metabolic model of an organism or community that the file does not name: 5 reactions.

1. RXN66-487
   Arachidonate + A(H2) + O2 => an oxidized electron carrier + (15R)-hydroxy-(5Z,8Z,11Z,13E)-eicosatetraenoate + H2O

2. RXN-20580, EC 1.13.11.34
   (15R)-hydroxy-(5Z,8Z,11Z,13E)-eicosatetraenoate + O2 => (5S,6E,8Z,11Z,13E,15R)-5-hydroperoxy-15-hydroxyicosa-6,8,11,13-tetraenoate
   Evidence: PMID 9112289

3. RXN-20581, EC 1.13.11.34
   (5S,6E,8Z,11Z,13E,15R)-5-hydroperoxy-15-hydroxyicosa-6,8,11,13-tetraenoate => (7E,9E,11Z,13E,15R)-(5S,6S)-5,6-epoxyicosa-15-hydroxy-7,9,11,13-tetraenoate + H2O
   Evidence: PMID 9112289

4. RXN66-489
   (7E,9E,11Z,13E,15R)-(5S,6S)-5,6-epoxyicosa-15-hydroxy-7,9,11,13-tetraenoate + H2O => 15 epi-lipoxin B4

5. RXN66-488
   (7E,9E,11Z,13E,15R)-(5S,6S)-5,6-epoxyicosa-15-hydroxy-7,9,11,13-tetraenoate + H2O => 15 epi-lipoxin A4

Subsystem: 15-epi-lipoxin biosynthesis